TparvaMuguga (maureencarey/paradigm): One carbon pool by folate
Organism: an organism or community that the file does not name
4 reactions and 3 genes.
The model file names no subsystems; reactions are grouped by the subsystem or pathway that their identifiers have in BiGG, VMH, KEGG or MetaCyc, so a group may be only a fragment of its pathway.

- Folate + H+ + NADPH → 7,8-Dihydrofolate + NADP+ in the cytoplasm. Folate reductase (EC 1.5.1.3), encoded by TP04_0504-t26_1-p1.
- 7,8-Dihydrofolate + H+ + NADH → NAD+ + 5,6,7,8-Tetrahydrofolate in the cytoplasm. Dihydrofolate reductase (NAD+) (EC 1.5.1.3), encoded by TP04_0504-t26_1-p1.
- S Aminomethyldihydrolipoylprotein + 5,6,7,8-Tetrahydrofolate → Dihydrolipolprotein + 5,10-Methylenetetrahydrofolate + Ammonium in the cytoplasm. Glycine cleavage complex (EC 2.1.2.10), encoded by TP01_0480 or TP02_0234.
- S Aminomethyldihydrolipoylprotein + H+ + 5,6,7,8-Tetrahydrofolate → Dihydrolipolprotein + 5,10-Methylenetetrahydrofolate + Ammonium in the cytoplasm. 5,10-Methenyltetrahydrofolate aminomethyltransferase (ammonia-forming) (EC 2.1.2.10), encoded by TP01_0480 or TP02_0234.